Pyrimidine catabolism in Escherichia coli 180600
Subsystem of AGORA2 Escherichia coli 180600, a genome-scale metabolic model of Escherichia coli 180600, version 2.01. It holds 16 reactions and 19 genes.

- 2-Deoxy-5-hydroxymethylcytidine-5-diphosphate + ATP <-> 2-Deoxy-5-hydroxymethylcytidine-5-triphosphate + ADP in the cytosol. ATP:2-deoxy-5-hydroxymethylcytidine-5-diphosphate phosphotransferase, encoded by WP_000963837.1.
- cytosine + H2O + H+ -> Ammonium + uracil in the cytosol. Cytosine Deaminase (EC 3.5.4.1), encoded by WP_001299008.1 or EC180600_RS03440.
- phosphate + Uridine <-> alpha-D-Ribose 1-phosphate + uracil in the cytosol. Pyrimidine-Nucleoside Phosphorylase (Uracil) (EC 2.4.2.2, 2.4.2.3), encoded by WP_001740823.1 or EC180600_RS22460.
- dCTP + 2 H2O -> dUMP + Ammonium + Diphosphate in the cytosol. dCTP aminohydrolase (dUMP-forming), encoded by EC180600_RS13135 or WP_000553555.1.
- dUMP + H2O -> Deoxyuridine + phosphate in the cytosol. 5-Nucleotidase (dUMP) (EC 3.1.3.5, 3.1.3.89), encoded by EC180600_RS04145 or EC180600_RS16725.
- 5,6-dihydrouracil + H2O -> N-carbamoyl-beta-alaninate + H+ in the cytosol. Dihydropyrimidinase (5, 6-Dihydrouracil) (EC 3.5.2.2), encoded by EC180600_RS00810 or EC180600_RS24210.
- 5,6-dihydrothymine + H2O -> 3-Ureidoisobutyrate + H+ in the cytosol. Dihydropyrimidinase (Dihydrothymine) (EC 3.5.2.2), encoded by EC180600_RS00810 or EC180600_RS24210.
- dUTP + H2O -> dUMP + H+ + Diphosphate in the cytosol. DUTP Diphosphatase (EC 3.6.1.-, 3.6.1.23, 3.6.1.9), encoded by (WP_000976070.1 or EC180600_RS21245) or (WP_001324525.1 or WP_001740702.1 or EC180600_RS18590).
- 5-Methylcytosine + H2O + H+ -> Ammonium + Thymine in the cytosol. 5-Methylcytosine aminohydrolase (EC 3.5.4.1), encoded by WP_001299008.1 or EC180600_RS03440.
- phosphate + Thymidine <-> 2-Deoxy-D-ribose 1-phosphate + Thymine in the cytosol. Thymidine Phosphorylase (EC 2.4.2.2, 2.4.2.4), encoded by WP_000477811.1 or EC180600_RS25715.
- H2O + UMP -> phosphate + Uridine in the cytosol. 5-Nucleotidase (UMP) (EC 3.1.3.5), encoded by EC180600_RS04145.
- dCMP + H2O -> Deoxycytidine + phosphate in the cytosol. 5-Nucleotidase (dCMP) (EC 3.1.3.5, 3.1.3.89), encoded by EC180600_RS04145.
- Deoxycytidine + H2O + H+ -> Deoxyuridine + Ammonium in the cytosol. Deoxycytidine Deaminase (EC 3.5.4.5), encoded by (EC180600_RS13135 or WP_000553555.1) or EC180600_RS04355.
- CMP + H2O -> Cytidine + phosphate in the cytosol. 5-Nucleotidase (CMP) (EC 3.1.3.5, 3.1.3.91), encoded by EC180600_RS04145.
- Cytidine + H2O + H+ -> Ammonium + Uridine in the cytosol. Cytidine Deaminase (EC 3.5.4.5), encoded by (WP_000553555.1 or EC180600_RS13135) or EC180600_RS04355.
- dTMP + H2O -> phosphate + Thymidine in the cytosol. 5-Nucleotidase (dTMP) (EC 3.1.3.35, 3.1.3.5, 3.1.3.89), encoded by EC180600_RS04145.